2-acylglycerol O-acyltransferase 2 (gene MOGAT2, UniProt Q3SYC2, HMDBP03089, locus 11q13.5); also called Acyl-CoA:monoacylglycerol acyltransferase 2, Diacylglycerol O-acyltransferase candidate 5, Diacylglycerol acyltransferase 2-like protein 5, MGAT2, Monoacylglycerol O-acyltransferase 2, hDC5, hMGAT2 (part 31 of 49)

Organism: Homo sapiens

Associated metabolites:
PC(15:0/5-iso PGF2VI); PC(15:0/6 keto-PGF1alpha); PC(15:0/LTE4); PC(15:0/PGD1); PC(15:0/PGD2); PC(15:0/PGE1); PC(15:0/PGE2); PC(15:0/PGF1alpha); PC(15:0/PGF2alpha); PC(15:0/PGJ2); PC(15:0/TXB2); PC(16:0/18:1(12Z)-2OH(9,10)); PC(16:0/18:1(12Z)-O(9S,10R)); PC(16:0/18:1(9Z)-O(12,13)); PC(16:0/18:2(10E,12Z)+=O(9)); PC(16:0/18:2(9Z,11E)+=O(13)); PC(16:0/18:3(10,12,15)-OH(9)); PC(16:0/18:3(9,11,15)-OH(13)); PC(16:0/19:0); PC(16:0/20:3(5Z,11Z,14Z)-O(8,9)); PC(16:0/20:3(5Z,8Z,11Z)-O(14R,15S)); PC(16:0/20:3(5Z,8Z,14Z)-O(11S,12R)); PC(16:0/20:3(6,8,11)-OH(5)); PC(16:0/20:3(8Z,11Z,14Z)-2OH(5,6)); PC(16:0/20:3(8Z,11Z,14Z)-O(5,6)); PC(16:0/20:4(5E,8Z,12Z,14Z)-OH(11R)); PC(16:0/20:4(5Z,7E,11Z,14Z)-OH(9)); PC(16:0/20:4(5Z,8Z,10E,14Z)-OH(12S)); PC(16:0/20:4(5Z,8Z,11Z,13E)+=O(15)); PC(16:0/20:4(5Z,8Z,11Z,13E)-OH(15S)); PC(16:0/20:4(5Z,8Z,11Z,14Z)-OH(16R)); PC(16:0/20:4(5Z,8Z,11Z,14Z)-OH(17)); PC(16:0/20:4(5Z,8Z,11Z,14Z)-OH(18R)); PC(16:0/20:4(5Z,8Z,11Z,14Z)-OH(19S)); PC(16:0/20:4(5Z,8Z,11Z,14Z)-OH(20)); PC(16:0/20:4(6E,8Z,11Z,13E)-2OH(5S,15S)); PC(16:0/20:4(6E,8Z,11Z,14Z)+=O(5)); PC(16:0/20:4(6E,8Z,11Z,14Z)-OH(5S)); PC(16:0/20:4(6Z,8E,10E,14Z)-2OH(5S,12R)); PC(16:0/20:4(7E,9E,11Z,13E)-3OH(5S,6R,15S)); PC(16:0/20:4(8Z,11Z,14Z,17Z)-2OH(5S,6R)); PC(16:0/20:5(5Z,8Z,10E,14Z,17Z)-OH(12)); PC(16:0/20:5(5Z,8Z,11Z,14Z,16E)-OH(18)); PC(16:0/20:5(5Z,8Z,11Z,14Z,16E)-OH(18R)); PC(16:0/20:5(6E,8Z,11Z,14Z,17Z)-OH(5)); PC(16:0/20:5(7Z,9Z,11E,13E,17Z)-3OH(5,6,15)); PC(16:0/22:5(4Z,7Z,10Z,13Z,19Z)-O(16,17)); PC(16:0/22:6(4Z,7Z,10Z,12E,16Z,19Z)-OH(14)); PC(16:0/22:6(4Z,7Z,10Z,13E,15E,19Z)-OH(17)); PC(16:0/22:6(4Z,7Z,11E,13Z,15E,19Z)-2OH(10S,17)); PC(16:0/22:6(4Z,8Z,10Z,13Z,16Z,19Z)-OH(7)); PC(16:0/22:6(5Z,7Z,10Z,13Z,16Z,19Z)-OH(4)); PC(16:0/22:6(5Z,8E,10Z,13Z,15E,19Z)-2OH(7S, 17S)); PC(16:0/5-iso PGF2VI); PC(16:0/6 keto-PGF1alpha); PC(16:0/LTE4); PC(16:0/PGD1); PC(16:0/PGD2); PC(16:0/PGE1); PC(16:0/PGE2); PC(16:0/PGF1alpha); PC(16:0/PGF2alpha); PC(16:0/PGJ2); PC(16:0/TXB2); PC(16:0p/22:6); PC(16:1(9E)/0:0); PC(16:1(9Z)/17:0); PC(16:1(9Z)/18:1(12Z)-2OH(9,10)); PC(16:1(9Z)/18:1(12Z)-O(9S,10R)); PC(16:1(9Z)/18:1(9Z)-O(12,13)); PC(16:1(9Z)/18:2(10E,12Z)+=O(9)); PC(16:1(9Z)/18:2(9Z,11E)+=O(13)); PC(16:1(9Z)/18:3(10,12,15)-OH(9)); PC(16:1(9Z)/18:3(9,11,15)-OH(13)); PC(16:1(9Z)/20:3(5Z,11Z,14Z)-O(8,9)); PC(16:1(9Z)/20:3(5Z,8Z,11Z)-O(14R,15S)); PC(16:1(9Z)/20:3(5Z,8Z,14Z)-O(11S,12R)); PC(16:1(9Z)/20:3(6,8,11)-OH(5)); PC(16:1(9Z)/20:3(8Z,11Z,14Z)-2OH(5,6)); PC(16:1(9Z)/20:3(8Z,11Z,14Z)-O(5,6)); PC(16:1(9Z)/20:4(5E,8Z,12Z,14Z)-OH(11R)); PC(16:1(9Z)/20:4(5Z,7E,11Z,14Z)-OH(9)); PC(16:1(9Z)/20:4(5Z,8Z,10E,14Z)-OH(12S)); PC(16:1(9Z)/20:4(5Z,8Z,11Z,13E)+=O(15)); PC(16:1(9Z)/20:4(5Z,8Z,11Z,13E)-OH(15S)); PC(16:1(9Z)/20:4(5Z,8Z,11Z,14Z)-OH(16R)); PC(16:1(9Z)/20:4(5Z,8Z,11Z,14Z)-OH(17)); PC(16:1(9Z)/20:4(5Z,8Z,11Z,14Z)-OH(18R)); PC(16:1(9Z)/20:4(5Z,8Z,11Z,14Z)-OH(19S)); PC(16:1(9Z)/20:4(5Z,8Z,11Z,14Z)-OH(20)); PC(16:1(9Z)/20:4(6E,8Z,11Z,13E)-2OH(5S,15S)); PC(16:1(9Z)/20:4(6E,8Z,11Z,14Z)+=O(5)); PC(16:1(9Z)/20:4(6E,8Z,11Z,14Z)-OH(5S)); PC(16:1(9Z)/20:4(6Z,8E,10E,14Z)-2OH(5S,12R)); PC(16:1(9Z)/20:4(7E,9E,11Z,13E)-3OH(5S,6R,15S)); PC(16:1(9Z)/20:4(8Z,11Z,14Z,17Z)-2OH(5S,6R)); PC(16:1(9Z)/20:5(5Z,8Z,10E,14Z,17Z)-OH(12)); PC(16:1(9Z)/20:5(5Z,8Z,11Z,14Z,16E)-OH(18)); PC(16:1(9Z)/20:5(5Z,8Z,11Z,14Z,16E)-OH(18R)); PC(16:1(9Z)/20:5(6E,8Z,11Z,14Z,17Z)-OH(5)); PC(16:1(9Z)/20:5(7Z,9Z,11E,13E,17Z)-3OH(5,6,15)); PC(16:1(9Z)/22:5(4Z,7Z,10Z,13Z,19Z)-O(16,17)); PC(16:1(9Z)/22:6(4Z,7Z,10Z,12E,16Z,19Z)-OH(14)); PC(16:1(9Z)/22:6(4Z,7Z,10Z,13E,15E,19Z)-OH(17)); PC(16:1(9Z)/22:6(4Z,7Z,11E,13Z,15E,19Z)-2OH(10S,17)); PC(16:1(9Z)/22:6(4Z,8Z,10Z,13Z,16Z,19Z)-OH(7)); PC(16:1(9Z)/22:6(5Z,7Z,10Z,13Z,16Z,19Z)-OH(4)); PC(16:1(9Z)/22:6(5Z,8E,10Z,13Z,15E,19Z)-2OH(7S, 17S)); PC(16:1(9Z)/5-iso PGF2VI); PC(16:1(9Z)/6 keto-PGF1alpha); PC(16:1(9Z)/LTE4); PC(16:1(9Z)/PGD1); PC(16:1(9Z)/PGD2); PC(16:1(9Z)/PGE1); PC(16:1(9Z)/PGE2); PC(16:1(9Z)/PGF1alpha); PC(16:1(9Z)/PGF2alpha); PC(16:1(9Z)/PGJ2); PC(16:1(9Z)/TXB2); PC(17:0/18:1(12Z)-2OH(9,10)); PC(17:0/18:1(12Z)-O(9S,10R)); PC(17:0/18:1(9Z)-O(12,13)); PC(17:0/18:2(10E,12Z)+=O(9)); PC(17:0/18:2(9Z,11E)+=O(13)); PC(17:0/18:3(10,12,15)-OH(9)); PC(17:0/18:3(9,11,15)-OH(13)); PC(17:0/20:3(5Z,11Z,14Z)-O(8,9)); PC(17:0/20:3(5Z,8Z,11Z)-O(14R,15S)); PC(17:0/20:3(5Z,8Z,14Z)-O(11S,12R)); PC(17:0/20:3(6,8,11)-OH(5)); PC(17:0/20:3(8Z,11Z,14Z)-2OH(5,6)); PC(17:0/20:3(8Z,11Z,14Z)-O(5,6)); PC(17:0/20:4(5E,8Z,12Z,14Z)-OH(11R)); PC(17:0/20:4(5Z,7E,11Z,14Z)-OH(9)); PC(17:0/20:4(5Z,8Z,10E,14Z)-OH(12S)); PC(17:0/20:4(5Z,8Z,11Z,13E)+=O(15)); PC(17:0/20:4(5Z,8Z,11Z,13E)-OH(15S)); PC(17:0/20:4(5Z,8Z,11Z,14Z)-OH(16R)); PC(17:0/20:4(5Z,8Z,11Z,14Z)-OH(17)); PC(17:0/20:4(5Z,8Z,11Z,14Z)-OH(18R)); PC(17:0/20:4(5Z,8Z,11Z,14Z)-OH(19S)); PC(17:0/20:4(5Z,8Z,11Z,14Z)-OH(20)); PC(17:0/20:4(6E,8Z,11Z,13E)-2OH(5S,15S)); PC(17:0/20:4(6E,8Z,11Z,14Z)+=O(5)); PC(17:0/20:4(6E,8Z,11Z,14Z)-OH(5S)); PC(17:0/20:4(6Z,8E,10E,14Z)-2OH(5S,12R)); PC(17:0/20:4(7E,9E,11Z,13E)-3OH(5S,6R,15S)); PC(17:0/20:4(8Z,11Z,14Z,17Z)-2OH(5S,6R)); PC(17:0/20:5(5Z,8Z,10E,14Z,17Z)-OH(12)); PC(17:0/20:5(5Z,8Z,11Z,14Z,16E)-OH(18)); PC(17:0/20:5(5Z,8Z,11Z,14Z,16E)-OH(18R)); PC(17:0/20:5(6E,8Z,11Z,14Z,17Z)-OH(5)); PC(17:0/20:5(7Z,9Z,11E,13E,17Z)-3OH(5,6,15)); PC(17:0/22:5(4Z,7Z,10Z,13Z,19Z)-O(16,17)); PC(17:0/22:6(4Z,7Z,10Z,12E,16Z,19Z)-OH(14)); PC(17:0/22:6(4Z,7Z,10Z,13E,15E,19Z)-OH(17)); PC(17:0/22:6(4Z,7Z,10Z,13Z,16Z,19Z)); PC(17:0/22:6(4Z,7Z,11E,13Z,15E,19Z)-2OH(10S,17)); PC(17:0/22:6(4Z,8Z,10Z,13Z,16Z,19Z)-OH(7)); PC(17:0/22:6(5Z,7Z,10Z,13Z,16Z,19Z)-OH(4)); PC(17:0/22:6(5Z,8E,10Z,13Z,15E,19Z)-2OH(7S, 17S)); PC(17:0/5-iso PGF2VI); PC(17:0/6 keto-PGF1alpha); PC(17:0/LTE4); PC(17:0/PGD1); PC(17:0/PGD2); PC(17:0/PGE1); PC(17:0/PGE2); PC(17:0/PGF1alpha); PC(17:0/PGF2alpha); PC(17:0/PGJ2); PC(17:0/TXB2); PC(17:2(9Z,12Z)/0:0); PC(17:2(9Z,12Z)/22:4(7Z,10Z,13Z,16Z)); PC(18:0/18:1(12Z)-2OH(9,10)); PC(18:0/18:1(12Z)-O(9S,10R)); PC(18:0/18:1(9Z)-O(12,13)); PC(18:0/18:2(10E,12Z)+=O(9)); PC(18:0/18:2(9Z,11E)+=O(13)); PC(18:0/18:3(10,12,15)-OH(9)); PC(18:0/18:3(9,11,15)-OH(13)); PC(18:0/20:3(5Z,11Z,14Z)-O(8,9)); PC(18:0/20:3(5Z,8Z,11Z)-O(14R,15S)); PC(18:0/20:3(5Z,8Z,14Z)-O(11S,12R)); PC(18:0/20:3(6,8,11)-OH(5)); PC(18:0/20:3(8Z,11Z,14Z)-2OH(5,6)); PC(18:0/20:3(8Z,11Z,14Z)-O(5,6)); PC(18:0/20:4(5E,8Z,12Z,14Z)-OH(11R)); PC(18:0/20:4(5Z,7E,11Z,14Z)-OH(9)); PC(18:0/20:4(5Z,8Z,10E,14Z)-OH(12S)); PC(18:0/20:4(5Z,8Z,11Z,13E)+=O(15)); PC(18:0/20:4(5Z,8Z,11Z,13E)-OH(15S)); PC(18:0/20:4(5Z,8Z,11Z,14Z)-OH(16R)); PC(18:0/20:4(5Z,8Z,11Z,14Z)-OH(17)); PC(18:0/20:4(5Z,8Z,11Z,14Z)-OH(18R)); PC(18:0/20:4(5Z,8Z,11Z,14Z)-OH(19S)); PC(18:0/20:4(5Z,8Z,11Z,14Z)-OH(20)); PC(18:0/20:4(6E,8Z,11Z,13E)-2OH(5S,15S)); PC(18:0/20:4(6E,8Z,11Z,14Z)+=O(5)); PC(18:0/20:4(6E,8Z,11Z,14Z)-OH(5S)); PC(18:0/20:4(6Z,8E,10E,14Z)-2OH(5S,12R)); PC(18:0/20:4(7E,9E,11Z,13E)-3OH(5S,6R,15S)); PC(18:0/20:4(8Z,11Z,14Z,17Z)-2OH(5S,6R)); PC(18:0/20:5(5Z,8Z,10E,14Z,17Z)-OH(12)); PC(18:0/20:5(5Z,8Z,11Z,14Z,16E)-OH(18)); PC(18:0/20:5(5Z,8Z,11Z,14Z,16E)-OH(18R)); PC(18:0/20:5(6E,8Z,11Z,14Z,17Z)-OH(5)); PC(18:0/20:5(7Z,9Z,11E,13E,17Z)-3OH(5,6,15)); PC(18:0/22:5(4Z,7Z,10Z,13Z,19Z)-O(16,17)); PC(18:0/22:6(4Z,7Z,10Z,12E,16Z,19Z)-OH(14)); PC(18:0/22:6(4Z,7Z,10Z,13E,15E,19Z)-OH(17)); PC(18:0/22:6(4Z,7Z,11E,13Z,15E,19Z)-2OH(10S,17)); PC(18:0/22:6(4Z,8Z,10Z,13Z,16Z,19Z)-OH(7)); PC(18:0/22:6(5Z,7Z,10Z,13Z,16Z,19Z)-OH(4)); PC(18:0/22:6(5Z,8E,10Z,13Z,15E,19Z)-2OH(7S, 17S)); PC(18:0/5-iso PGF2VI); PC(18:0/6 keto-PGF1alpha); PC(18:0/LTE4); PC(18:0/PGD1); PC(18:0/PGD2); PC(18:0/PGE1); PC(18:0/PGE2); PC(18:0/PGF1alpha); PC(18:0/PGF2alpha); PC(18:0/PGJ2); PC(18:0/TXB2); PC(18:1(11Z)/18:1(12Z)-2OH(9,10)); PC(18:1(11Z)/18:1(12Z)-O(9S,10R)); PC(18:1(11Z)/18:1(9Z)-O(12,13)); PC(18:1(11Z)/18:2(10E,12Z)+=O(9)); PC(18:1(11Z)/18:2(9Z,11E)+=O(13)); PC(18:1(11Z)/18:3(10,12,15)-OH(9)); PC(18:1(11Z)/18:3(9,11,15)-OH(13)); PC(18:1(11Z)/20:3(5Z,11Z,14Z)-O(8,9)); PC(18:1(11Z)/20:3(5Z,8Z,11Z)-O(14R,15S)); PC(18:1(11Z)/20:3(5Z,8Z,14Z)-O(11S,12R)); PC(18:1(11Z)/20:3(6,8,11)-OH(5)); PC(18:1(11Z)/20:3(8Z,11Z,14Z)-2OH(5,6)); PC(18:1(11Z)/20:3(8Z,11Z,14Z)-O(5,6)); PC(18:1(11Z)/20:4(5E,8Z,12Z,14Z)-OH(11R)); PC(18:1(11Z)/20:4(5Z,7E,11Z,14Z)-OH(9)); PC(18:1(11Z)/20:4(5Z,8Z,10E,14Z)-OH(12S)); PC(18:1(11Z)/20:4(5Z,8Z,11Z,13E)+=O(15)); PC(18:1(11Z)/20:4(5Z,8Z,11Z,13E)-OH(15S)); PC(18:1(11Z)/20:4(5Z,8Z,11Z,14Z)-OH(16R)); PC(18:1(11Z)/20:4(5Z,8Z,11Z,14Z)-OH(17)); PC(18:1(11Z)/20:4(5Z,8Z,11Z,14Z)-OH(18R)); PC(18:1(11Z)/20:4(5Z,8Z,11Z,14Z)-OH(19S)); PC(18:1(11Z)/20:4(5Z,8Z,11Z,14Z)-OH(20)); PC(18:1(11Z)/20:4(6E,8Z,11Z,13E)-2OH(5S,15S)); PC(18:1(11Z)/20:4(6E,8Z,11Z,14Z)+=O(5)); PC(18:1(11Z)/20:4(6E,8Z,11Z,14Z)-OH(5S)); PC(18:1(11Z)/20:4(6Z,8E,10E,14Z)-2OH(5S,12R)); PC(18:1(11Z)/20:4(7E,9E,11Z,13E)-3OH(5S,6R,15S)); PC(18:1(11Z)/20:4(8Z,11Z,14Z,17Z)-2OH(5S,6R)); PC(18:1(11Z)/20:5(5Z,8Z,10E,14Z,17Z)-OH(12)); PC(18:1(11Z)/20:5(5Z,8Z,11Z,14Z,16E)-OH(18)); PC(18:1(11Z)/20:5(5Z,8Z,11Z,14Z,16E)-OH(18R)); PC(18:1(11Z)/20:5(6E,8Z,11Z,14Z,17Z)-OH(5)); PC(18:1(11Z)/20:5(7Z,9Z,11E,13E,17Z)-3OH(5,6,15)); PC(18:1(11Z)/22:5(4Z,7Z,10Z,13Z,19Z)-O(16,17)); PC(18:1(11Z)/22:6(4Z,7Z,10Z,12E,16Z,19Z)-OH(14)); PC(18:1(11Z)/22:6(4Z,7Z,10Z,13E,15E,19Z)-OH(17)); PC(18:1(11Z)/22:6(4Z,7Z,11E,13Z,15E,19Z)-2OH(10S,17)); PC(18:1(11Z)/22:6(4Z,8Z,10Z,13Z,16Z,19Z)-OH(7)); PC(18:1(11Z)/22:6(5Z,7Z,10Z,13Z,16Z,19Z)-OH(4)); PC(18:1(11Z)/22:6(5Z,8E,10Z,13Z,15E,19Z)-2OH(7S, 17S)); PC(18:1(11Z)/5-iso PGF2VI); PC(18:1(11Z)/6 keto-PGF1alpha); PC(18:1(11Z)/LTE4); PC(18:1(11Z)/PGD1); PC(18:1(11Z)/PGD2); PC(18:1(11Z)/PGE1); PC(18:1(11Z)/PGE2); PC(18:1(11Z)/PGF1alpha); PC(18:1(11Z)/PGF2alpha); PC(18:1(11Z)/PGJ2); PC(18:1(11Z)/TXB2); PC(18:1(12Z)-2OH(9,10)/14:0); PC(18:1(12Z)-2OH(9,10)/14:1(9Z)); PC(18:1(12Z)-2OH(9,10)/15:0); PC(18:1(12Z)-2OH(9,10)/16:0); PC(18:1(12Z)-2OH(9,10)/16:1(9Z)); PC(18:1(12Z)-2OH(9,10)/17:0); PC(18:1(12Z)-2OH(9,10)/18:0); PC(18:1(12Z)-2OH(9,10)/18:1(11Z)); PC(18:1(12Z)-2OH(9,10)/18:1(9Z)); PC(18:1(12Z)-2OH(9,10)/18:2(9Z,12Z)); PC(18:1(12Z)-2OH(9,10)/18:3(6Z,9Z,12Z)); PC(18:1(12Z)-2OH(9,10)/18:3(9Z,12Z,15Z)); PC(18:1(12Z)-2OH(9,10)/18:4(6Z,9Z,12Z,15Z)); PC(18:1(12Z)-2OH(9,10)/20:0); PC(18:1(12Z)-2OH(9,10)/20:1(11Z)); PC(18:1(12Z)-2OH(9,10)/20:2(11Z,14Z)); PC(18:1(12Z)-2OH(9,10)/20:3(5Z,8Z,11Z)); PC(18:1(12Z)-2OH(9,10)/20:3(8Z,11Z,14Z)); PC(18:1(12Z)-2OH(9,10)/20:4(5Z,8Z,11Z,14Z)); PC(18:1(12Z)-2OH(9,10)/20:4(8Z,11Z,14Z,17Z)); PC(18:1(12Z)-2OH(9,10)/20:5(5Z,8Z,11Z,14Z,17Z)); PC(18:1(12Z)-2OH(9,10)/22:0); PC(18:1(12Z)-2OH(9,10)/22:1(13Z)); PC(18:1(12Z)-2OH(9,10)/22:2(13Z,16Z)); PC(18:1(12Z)-2OH(9,10)/22:3(10Z,13Z,16Z)); PC(18:1(12Z)-2OH(9,10)/22:4(7Z,10Z,13Z,16Z)); PC(18:1(12Z)-2OH(9,10)/22:5(4Z,7Z,10Z,13Z,16Z)); PC(18:1(12Z)-2OH(9,10)/22:5(7Z,10Z,13Z,16Z,19Z)); PC(18:1(12Z)-2OH(9,10)/22:6(4Z,7Z,10Z,13Z,16Z,19Z)); PC(18:1(12Z)-2OH(9,10)/24:0); PC(18:1(12Z)-2OH(9,10)/24:1(15Z)); PC(18:1(12Z)-2OH(9,10)/2:0); PC(18:1(12Z)-2OH(9,10)/DiMe(11,3)); PC(18:1(12Z)-2OH(9,10)/DiMe(11,5)); PC(18:1(12Z)-2OH(9,10)/DiMe(13,5)); PC(18:1(12Z)-2OH(9,10)/DiMe(9,3)); PC(18:1(12Z)-2OH(9,10)/DiMe(9,5)); PC(18:1(12Z)-2OH(9,10)/P-16:0); PC(18:1(12Z)-2OH(9,10)/P-18:0); PC(18:1(12Z)-2OH(9,10)/P-18:1(11Z)); PC(18:1(12Z)-2OH(9,10)/P-18:1(9Z)); PC(18:1(12Z)-O(9S,10R)/14:0); PC(18:1(12Z)-O(9S,10R)/14:1(9Z)); PC(18:1(12Z)-O(9S,10R)/15:0); PC(18:1(12Z)-O(9S,10R)/16:0); PC(18:1(12Z)-O(9S,10R)/16:1(9Z)); PC(18:1(12Z)-O(9S,10R)/17:0); PC(18:1(12Z)-O(9S,10R)/18:0); PC(18:1(12Z)-O(9S,10R)/18:1(11Z)); PC(18:1(12Z)-O(9S,10R)/18:1(9Z)); PC(18:1(12Z)-O(9S,10R)/18:2(9Z,12Z)); PC(18:1(12Z)-O(9S,10R)/18:3(6Z,9Z,12Z)); PC(18:1(12Z)-O(9S,10R)/18:3(9Z,12Z,15Z)); PC(18:1(12Z)-O(9S,10R)/18:4(6Z,9Z,12Z,15Z)); PC(18:1(12Z)-O(9S,10R)/20:0); PC(18:1(12Z)-O(9S,10R)/20:1(11Z)); PC(18:1(12Z)-O(9S,10R)/20:2(11Z,14Z)); PC(18:1(12Z)-O(9S,10R)/20:3(5Z,8Z,11Z)); PC(18:1(12Z)-O(9S,10R)/20:3(8Z,11Z,14Z)); PC(18:1(12Z)-O(9S,10R)/20:4(5Z,8Z,11Z,14Z)); PC(18:1(12Z)-O(9S,10R)/20:4(8Z,11Z,14Z,17Z)); PC(18:1(12Z)-O(9S,10R)/20:5(5Z,8Z,11Z,14Z,17Z)); PC(18:1(12Z)-O(9S,10R)/22:0); PC(18:1(12Z)-O(9S,10R)/22:1(13Z)); PC(18:1(12Z)-O(9S,10R)/22:2(13Z,16Z)); PC(18:1(12Z)-O(9S,10R)/22:3(10Z,13Z,16Z)); PC(18:1(12Z)-O(9S,10R)/22:4(7Z,10Z,13Z,16Z)); PC(18:1(12Z)-O(9S,10R)/22:5(4Z,7Z,10Z,13Z,16Z)); PC(18:1(12Z)-O(9S,10R)/22:5(7Z,10Z,13Z,16Z,19Z)); PC(18:1(12Z)-O(9S,10R)/22:6(4Z,7Z,10Z,13Z,16Z,19Z)); PC(18:1(12Z)-O(9S,10R)/24:0); PC(18:1(12Z)-O(9S,10R)/24:1(15Z)); PC(18:1(12Z)-O(9S,10R)/2:0); PC(18:1(12Z)-O(9S,10R)/DiMe(11,3)); PC(18:1(12Z)-O(9S,10R)/DiMe(11,5)); PC(18:1(12Z)-O(9S,10R)/DiMe(13,5)); PC(18:1(12Z)-O(9S,10R)/DiMe(9,3)); PC(18:1(12Z)-O(9S,10R)/DiMe(9,5)); PC(18:1(12Z)-O(9S,10R)/P-16:0); PC(18:1(12Z)-O(9S,10R)/P-18:0); PC(18:1(12Z)-O(9S,10R)/P-18:1(11Z)); PC(18:1(12Z)-O(9S,10R)/P-18:1(9Z)); PC(18:1(6Z)/0:0); PC(18:1(9Z)-O(12,13)/14:0); PC(18:1(9Z)-O(12,13)/14:1(9Z)); PC(18:1(9Z)-O(12,13)/15:0); PC(18:1(9Z)-O(12,13)/16:0); PC(18:1(9Z)-O(12,13)/16:1(9Z)); PC(18:1(9Z)-O(12,13)/17:0); PC(18:1(9Z)-O(12,13)/18:0); PC(18:1(9Z)-O(12,13)/18:1(11Z)); PC(18:1(9Z)-O(12,13)/18:1(9Z)); PC(18:1(9Z)-O(12,13)/18:2(9Z,12Z)); PC(18:1(9Z)-O(12,13)/18:3(6Z,9Z,12Z)); PC(18:1(9Z)-O(12,13)/18:3(9Z,12Z,15Z)); PC(18:1(9Z)-O(12,13)/18:4(6Z,9Z,12Z,15Z)); PC(18:1(9Z)-O(12,13)/20:0); PC(18:1(9Z)-O(12,13)/20:1(11Z)); PC(18:1(9Z)-O(12,13)/20:2(11Z,14Z)); PC(18:1(9Z)-O(12,13)/20:3(5Z,8Z,11Z)); PC(18:1(9Z)-O(12,13)/20:3(8Z,11Z,14Z)); PC(18:1(9Z)-O(12,13)/20:4(5Z,8Z,11Z,14Z)); PC(18:1(9Z)-O(12,13)/20:4(8Z,11Z,14Z,17Z)); PC(18:1(9Z)-O(12,13)/20:5(5Z,8Z,11Z,14Z,17Z)); PC(18:1(9Z)-O(12,13)/22:0); PC(18:1(9Z)-O(12,13)/22:1(13Z)); PC(18:1(9Z)-O(12,13)/22:2(13Z,16Z)); PC(18:1(9Z)-O(12,13)/22:3(10Z,13Z,16Z)); PC(18:1(9Z)-O(12,13)/22:4(7Z,10Z,13Z,16Z)); PC(18:1(9Z)-O(12,13)/22:5(4Z,7Z,10Z,13Z,16Z)); PC(18:1(9Z)-O(12,13)/22:5(7Z,10Z,13Z,16Z,19Z)); PC(18:1(9Z)-O(12,13)/22:6(4Z,7Z,10Z,13Z,16Z,19Z)); PC(18:1(9Z)-O(12,13)/24:0); PC(18:1(9Z)-O(12,13)/24:1(15Z)); PC(18:1(9Z)-O(12,13)/2:0); PC(18:1(9Z)-O(12,13)/DiMe(11,3)); PC(18:1(9Z)-O(12,13)/DiMe(11,5)); PC(18:1(9Z)-O(12,13)/DiMe(13,5)); PC(18:1(9Z)-O(12,13)/DiMe(9,3)); PC(18:1(9Z)-O(12,13)/DiMe(9,5)); PC(18:1(9Z)-O(12,13)/P-16:0); PC(18:1(9Z)-O(12,13)/P-18:0); PC(18:1(9Z)-O(12,13)/P-18:1(11Z)); PC(18:1(9Z)-O(12,13)/P-18:1(9Z)); PC(18:1(9Z)/17:0); PC(18:1(9Z)/18:1(12Z)-2OH(9,10)); PC(18:1(9Z)/18:1(12Z)-O(9S,10R)); PC(18:1(9Z)/18:1(9Z)-O(12,13)); PC(18:1(9Z)/18:2(10E,12Z)+=O(9)); PC(18:1(9Z)/18:2(6Z,9Z)); PC(18:1(9Z)/18:2(9Z,11E)+=O(13)); PC(18:1(9Z)/18:3(10,12,15)-OH(9)); PC(18:1(9Z)/18:3(9,11,15)-OH(13)); PC(18:1(9Z)/20:3(5Z,11Z,14Z)-O(8,9)); PC(18:1(9Z)/20:3(5Z,8Z,11Z)-O(14R,15S)); PC(18:1(9Z)/20:3(5Z,8Z,14Z)-O(11S,12R)); PC(18:1(9Z)/20:3(6,8,11)-OH(5)); PC(18:1(9Z)/20:3(8Z,11Z,14Z)-2OH(5,6)); PC(18:1(9Z)/20:3(8Z,11Z,14Z)-O(5,6)); PC(18:1(9Z)/20:4(5E,8Z,12Z,14Z)-OH(11R)); PC(18:1(9Z)/20:4(5Z,7E,11Z,14Z)-OH(9)); PC(18:1(9Z)/20:4(5Z,8Z,10E,14Z)-OH(12S)); PC(18:1(9Z)/20:4(5Z,8Z,11Z,13E)+=O(15)); PC(18:1(9Z)/20:4(5Z,8Z,11Z,13E)-OH(15S)); PC(18:1(9Z)/20:4(5Z,8Z,11Z,14Z)-OH(16R)); PC(18:1(9Z)/20:4(5Z,8Z,11Z,14Z)-OH(17)); PC(18:1(9Z)/20:4(5Z,8Z,11Z,14Z)-OH(18R)); PC(18:1(9Z)/20:4(5Z,8Z,11Z,14Z)-OH(19S)); PC(18:1(9Z)/20:4(5Z,8Z,11Z,14Z)-OH(20)); PC(18:1(9Z)/20:4(6E,8Z,11Z,13E)-2OH(5S,15S)); PC(18:1(9Z)/20:4(6E,8Z,11Z,14Z)+=O(5)); PC(18:1(9Z)/20:4(6E,8Z,11Z,14Z)-OH(5S)); PC(18:1(9Z)/20:4(6Z,8E,10E,14Z)-2OH(5S,12R)); PC(18:1(9Z)/20:4(7E,9E,11Z,13E)-3OH(5S,6R,15S)); PC(18:1(9Z)/20:4(8Z,11Z,14Z,17Z)-2OH(5S,6R)); PC(18:1(9Z)/20:5(5Z,8Z,10E,14Z,17Z)-OH(12)); PC(18:1(9Z)/20:5(5Z,8Z,11Z,14Z,16E)-OH(18)); PC(18:1(9Z)/20:5(5Z,8Z,11Z,14Z,16E)-OH(18R)); PC(18:1(9Z)/20:5(6E,8Z,11Z,14Z,17Z)-OH(5)); PC(18:1(9Z)/20:5(7Z,9Z,11E,13E,17Z)-3OH(5,6,15)); PC(18:1(9Z)/22:5(4Z,7Z,10Z,13Z,19Z)-O(16,17)); PC(18:1(9Z)/22:6(4Z,7Z,10Z,12E,16Z,19Z)-OH(14)); PC(18:1(9Z)/22:6(4Z,7Z,10Z,13E,15E,19Z)-OH(17)); PC(18:1(9Z)/22:6(4Z,7Z,11E,13Z,15E,19Z)-2OH(10S,17)); PC(18:1(9Z)/22:6(4Z,8Z,10Z,13Z,16Z,19Z)-OH(7)); PC(18:1(9Z)/22:6(5Z,7Z,10Z,13Z,16Z,19Z)-OH(4)); PC(18:1(9Z)/22:6(5Z,8E,10Z,13Z,15E,19Z)-2OH(7S, 17S)); PC(18:1(9Z)/5-iso PGF2VI); PC(18:1(9Z)/6 keto-PGF1alpha); PC(18:1(9Z)/LTE4); PC(18:1(9Z)/PGD1); PC(18:1(9Z)/PGD2); PC(18:1(9Z)/PGE1); PC(18:1(9Z)/PGE2); PC(18:1(9Z)/PGF1alpha); PC(18:1(9Z)/PGF2alpha); PC(18:1(9Z)/PGJ2); PC(18:1(9Z)/TXB2); PC(18:2(10E,12Z)+=O(9)/14:0); PC(18:2(10E,12Z)+=O(9)/14:1(9Z)); PC(18:2(10E,12Z)+=O(9)/15:0); PC(18:2(10E,12Z)+=O(9)/16:0); PC(18:2(10E,12Z)+=O(9)/16:1(9Z)); PC(18:2(10E,12Z)+=O(9)/17:0); PC(18:2(10E,12Z)+=O(9)/18:0); PC(18:2(10E,12Z)+=O(9)/18:1(11Z)); PC(18:2(10E,12Z)+=O(9)/18:1(9Z)); PC(18:2(10E,12Z)+=O(9)/18:2(9Z,12Z)); PC(18:2(10E,12Z)+=O(9)/18:3(6Z,9Z,12Z)); PC(18:2(10E,12Z)+=O(9)/18:3(9Z,12Z,15Z)); PC(18:2(10E,12Z)+=O(9)/18:4(6Z,9Z,12Z,15Z)); PC(18:2(10E,12Z)+=O(9)/20:0); PC(18:2(10E,12Z)+=O(9)/20:1(11Z)); PC(18:2(10E,12Z)+=O(9)/20:2(11Z,14Z)); PC(18:2(10E,12Z)+=O(9)/20:3(5Z,8Z,11Z)); PC(18:2(10E,12Z)+=O(9)/20:3(8Z,11Z,14Z)); PC(18:2(10E,12Z)+=O(9)/20:4(5Z,8Z,11Z,14Z)); PC(18:2(10E,12Z)+=O(9)/20:4(8Z,11Z,14Z,17Z)); PC(18:2(10E,12Z)+=O(9)/20:5(5Z,8Z,11Z,14Z,17Z)); PC(18:2(10E,12Z)+=O(9)/22:0); PC(18:2(10E,12Z)+=O(9)/22:1(13Z)); PC(18:2(10E,12Z)+=O(9)/22:2(13Z,16Z)); PC(18:2(10E,12Z)+=O(9)/22:3(10Z,13Z,16Z)); PC(18:2(10E,12Z)+=O(9)/22:4(7Z,10Z,13Z,16Z)); PC(18:2(10E,12Z)+=O(9)/22:5(4Z,7Z,10Z,13Z,16Z)); PC(18:2(10E,12Z)+=O(9)/22:5(7Z,10Z,13Z,16Z,19Z)); PC(18:2(10E,12Z)+=O(9)/22:6(4Z,7Z,10Z,13Z,16Z,19Z)); PC(18:2(10E,12Z)+=O(9)/24:0); PC(18:2(10E,12Z)+=O(9)/24:1(15Z)); PC(18:2(10E,12Z)+=O(9)/2:0); PC(18:2(10E,12Z)+=O(9)/DiMe(11,3)); PC(18:2(10E,12Z)+=O(9)/DiMe(11,5)); PC(18:2(10E,12Z)+=O(9)/DiMe(13,5)); PC(18:2(10E,12Z)+=O(9)/DiMe(9,3)); PC(18:2(10E,12Z)+=O(9)/DiMe(9,5)); PC(18:2(10E,12Z)+=O(9)/P-16:0); PC(18:2(10E,12Z)+=O(9)/P-18:0); PC(18:2(10E,12Z)+=O(9)/P-18:1(11Z)); PC(18:2(10E,12Z)+=O(9)/P-18:1(9Z)); PC(18:2(9Z,11E)+=O(13)/14:0); PC(18:2(9Z,11E)+=O(13)/14:1(9Z)); PC(18:2(9Z,11E)+=O(13)/15:0); PC(18:2(9Z,11E)+=O(13)/16:0); PC(18:2(9Z,11E)+=O(13)/16:1(9Z)); PC(18:2(9Z,11E)+=O(13)/17:0); PC(18:2(9Z,11E)+=O(13)/18:0); PC(18:2(9Z,11E)+=O(13)/18:1(11Z)); PC(18:2(9Z,11E)+=O(13)/18:1(9Z)); PC(18:2(9Z,11E)+=O(13)/18:2(9Z,12Z)); PC(18:2(9Z,11E)+=O(13)/18:3(6Z,9Z,12Z)); PC(18:2(9Z,11E)+=O(13)/18:3(9Z,12Z,15Z)); PC(18:2(9Z,11E)+=O(13)/18:4(6Z,9Z,12Z,15Z)); PC(18:2(9Z,11E)+=O(13)/20:0); PC(18:2(9Z,11E)+=O(13)/20:1(11Z)); PC(18:2(9Z,11E)+=O(13)/20:2(11Z,14Z)); PC(18:2(9Z,11E)+=O(13)/20:3(5Z,8Z,11Z)); PC(18:2(9Z,11E)+=O(13)/20:3(8Z,11Z,14Z)); PC(18:2(9Z,11E)+=O(13)/20:4(5Z,8Z,11Z,14Z)); PC(18:2(9Z,11E)+=O(13)/20:4(8Z,11Z,14Z,17Z)); PC(18:2(9Z,11E)+=O(13)/20:5(5Z,8Z,11Z,14Z,17Z)); PC(18:2(9Z,11E)+=O(13)/22:0); PC(18:2(9Z,11E)+=O(13)/22:1(13Z)); PC(18:2(9Z,11E)+=O(13)/22:2(13Z,16Z)); PC(18:2(9Z,11E)+=O(13)/22:3(10Z,13Z,16Z)); PC(18:2(9Z,11E)+=O(13)/22:4(7Z,10Z,13Z,16Z)); PC(18:2(9Z,11E)+=O(13)/22:5(4Z,7Z,10Z,13Z,16Z)); PC(18:2(9Z,11E)+=O(13)/22:5(7Z,10Z,13Z,16Z,19Z)); PC(18:2(9Z,11E)+=O(13)/22:6(4Z,7Z,10Z,13Z,16Z,19Z)); PC(18:2(9Z,11E)+=O(13)/24:0); PC(18:2(9Z,11E)+=O(13)/24:1(15Z)); PC(18:2(9Z,11E)+=O(13)/2:0); PC(18:2(9Z,11E)+=O(13)/DiMe(11,3)); PC(18:2(9Z,11E)+=O(13)/DiMe(11,5)); PC(18:2(9Z,11E)+=O(13)/DiMe(13,5)); PC(18:2(9Z,11E)+=O(13)/DiMe(9,3)); PC(18:2(9Z,11E)+=O(13)/DiMe(9,5)); PC(18:2(9Z,11E)+=O(13)/P-16:0); PC(18:2(9Z,11E)+=O(13)/P-18:0); PC(18:2(9Z,11E)+=O(13)/P-18:1(11Z)); PC(18:2(9Z,11E)+=O(13)/P-18:1(9Z)); PC(18:2(9Z,12Z)/17:0); PC(18:2(9Z,12Z)/18:1(12Z)-2OH(9,10)); PC(18:2(9Z,12Z)/18:1(12Z)-O(9S,10R)); PC(18:2(9Z,12Z)/18:1(9Z)-O(12,13)); PC(18:2(9Z,12Z)/18:2(10E,12Z)+=O(9)); PC(18:2(9Z,12Z)/18:2(9Z,11E)+=O(13)); PC(18:2(9Z,12Z)/18:3(10,12,15)-OH(9)); PC(18:2(9Z,12Z)/18:3(9,11,15)-OH(13)); PC(18:2(9Z,12Z)/19:0); PC(18:2(9Z,12Z)/20:3(5Z,11Z,14Z)-O(8,9)); PC(18:2(9Z,12Z)/20:3(5Z,8Z,11Z)-O(14R,15S)); PC(18:2(9Z,12Z)/20:3(5Z,8Z,14Z)-O(11S,12R)); PC(18:2(9Z,12Z)/20:3(6,8,11)-OH(5)); PC(18:2(9Z,12Z)/20:3(8Z,11Z,14Z)-2OH(5,6)); PC(18:2(9Z,12Z)/20:3(8Z,11Z,14Z)-O(5,6)); PC(18:2(9Z,12Z)/20:4(5E,8Z,12Z,14Z)-OH(11R)); PC(18:2(9Z,12Z)/20:4(5Z,7E,11Z,14Z)-OH(9)); PC(18:2(9Z,12Z)/20:4(5Z,8Z,10E,14Z)-OH(12S)); PC(18:2(9Z,12Z)/20:4(5Z,8Z,11Z,13E)+=O(15)); PC(18:2(9Z,12Z)/20:4(5Z,8Z,11Z,13E)-OH(15S)); PC(18:2(9Z,12Z)/20:4(5Z,8Z,11Z,14Z)-OH(16R)); PC(18:2(9Z,12Z)/20:4(5Z,8Z,11Z,14Z)-OH(17)); PC(18:2(9Z,12Z)/20:4(5Z,8Z,11Z,14Z)-OH(18R)); PC(18:2(9Z,12Z)/20:4(5Z,8Z,11Z,14Z)-OH(19S)); PC(18:2(9Z,12Z)/20:4(5Z,8Z,11Z,14Z)-OH(20)); PC(18:2(9Z,12Z)/20:4(6E,8Z,11Z,13E)-2OH(5S,15S)); PC(18:2(9Z,12Z)/20:4(6E,8Z,11Z,14Z)+=O(5)); PC(18:2(9Z,12Z)/20:4(6E,8Z,11Z,14Z)-OH(5S)); PC(18:2(9Z,12Z)/20:4(6Z,8E,10E,14Z)-2OH(5S,12R)); PC(18:2(9Z,12Z)/20:4(7E,9E,11Z,13E)-3OH(5S,6R,15S)); PC(18:2(9Z,12Z)/20:4(8Z,11Z,14Z,17Z)-2OH(5S,6R)); PC(18:2(9Z,12Z)/20:5(5Z,8Z,10E,14Z,17Z)-OH(12)); PC(18:2(9Z,12Z)/20:5(5Z,8Z,11Z,14Z,16E)-OH(18)); PC(18:2(9Z,12Z)/20:5(5Z,8Z,11Z,14Z,16E)-OH(18R)); PC(18:2(9Z,12Z)/20:5(6E,8Z,11Z,14Z,17Z)-OH(5)); PC(18:2(9Z,12Z)/20:5(7Z,9Z,11E,13E,17Z)-3OH(5,6,15)); PC(18:2(9Z,12Z)/22:5(4Z,7Z,10Z,13Z,19Z)-O(16,17)); PC(18:2(9Z,12Z)/22:6(4Z,7Z,10Z,12E,16Z,19Z)-OH(14)); PC(18:2(9Z,12Z)/22:6(4Z,7Z,10Z,13E,15E,19Z)-OH(17)); PC(18:2(9Z,12Z)/22:6(4Z,7Z,11E,13Z,15E,19Z)-2OH(10S,17)); PC(18:2(9Z,12Z)/22:6(4Z,8Z,10Z,13Z,16Z,19Z)-OH(7)); PC(18:2(9Z,12Z)/22:6(5Z,7Z,10Z,13Z,16Z,19Z)-OH(4)); PC(18:2(9Z,12Z)/22:6(5Z,8E,10Z,13Z,15E,19Z)-2OH(7S, 17S)); PC(18:2(9Z,12Z)/5-iso PGF2VI); PC(18:2(9Z,12Z)/6 keto-PGF1alpha); PC(18:2(9Z,12Z)/LTE4); PC(18:2(9Z,12Z)/PGD1); PC(18:2(9Z,12Z)/PGD2); PC(18:2(9Z,12Z)/PGE1); PC(18:2(9Z,12Z)/PGE2); PC(18:2(9Z,12Z)/PGF1alpha); PC(18:2(9Z,12Z)/PGJ2); PC(18:2(9Z,12Z)/TXB2); PC(18:3(10,12,15)-OH(9)/14:0); PC(18:3(10,12,15)-OH(9)/14:1(9Z)); PC(18:3(10,12,15)-OH(9)/15:0); PC(18:3(10,12,15)-OH(9)/16:0); PC(18:3(10,12,15)-OH(9)/16:1(9Z)); PC(18:3(10,12,15)-OH(9)/17:0); PC(18:3(10,12,15)-OH(9)/18:0); PC(18:3(10,12,15)-OH(9)/18:1(11Z)); PC(18:3(10,12,15)-OH(9)/18:1(9Z)); PC(18:3(10,12,15)-OH(9)/18:2(9Z,12Z)); PC(18:3(10,12,15)-OH(9)/18:3(6Z,9Z,12Z)); PC(18:3(10,12,15)-OH(9)/18:3(9Z,12Z,15Z)); PC(18:3(10,12,15)-OH(9)/18:4(6Z,9Z,12Z,15Z)); PC(18:3(10,12,15)-OH(9)/20:0); PC(18:3(10,12,15)-OH(9)/20:1(11Z)); PC(18:3(10,12,15)-OH(9)/20:2(11Z,14Z)); PC(18:3(10,12,15)-OH(9)/20:3(5Z,8Z,11Z)); PC(18:3(10,12,15)-OH(9)/20:3(8Z,11Z,14Z)); PC(18:3(10,12,15)-OH(9)/20:4(5Z,8Z,11Z,14Z)); PC(18:3(10,12,15)-OH(9)/20:4(8Z,11Z,14Z,17Z)); PC(18:3(10,12,15)-OH(9)/20:5(5Z,8Z,11Z,14Z,17Z)); PC(18:3(10,12,15)-OH(9)/22:0); PC(18:3(10,12,15)-OH(9)/22:1(13Z)); PC(18:3(10,12,15)-OH(9)/22:2(13Z,16Z)); PC(18:3(10,12,15)-OH(9)/22:3(10Z,13Z,16Z)); PC(18:3(10,12,15)-OH(9)/22:4(7Z,10Z,13Z,16Z)); PC(18:3(10,12,15)-OH(9)/22:5(4Z,7Z,10Z,13Z,16Z)); PC(18:3(10,12,15)-OH(9)/22:5(7Z,10Z,13Z,16Z,19Z)); PC(18:3(10,12,15)-OH(9)/22:6(4Z,7Z,10Z,13Z,16Z,19Z)); PC(18:3(10,12,15)-OH(9)/24:0); PC(18:3(10,12,15)-OH(9)/24:1(15Z)); PC(18:3(10,12,15)-OH(9)/2:0); PC(18:3(10,12,15)-OH(9)/DiMe(11,3)); PC(18:3(10,12,15)-OH(9)/DiMe(11,5)); PC(18:3(10,12,15)-OH(9)/DiMe(13,5)); PC(18:3(10,12,15)-OH(9)/DiMe(9,3)); PC(18:3(10,12,15)-OH(9)/DiMe(9,5)); PC(18:3(10,12,15)-OH(9)/P-16:0); PC(18:3(10,12,15)-OH(9)/P-18:0); PC(18:3(10,12,15)-OH(9)/P-18:1(11Z)); PC(18:3(10,12,15)-OH(9)/P-18:1(9Z)); PC(18:3(6Z,9Z,12Z)/18:1(12Z)-2OH(9,10)); PC(18:3(6Z,9Z,12Z)/18:1(12Z)-O(9S,10R)); PC(18:3(6Z,9Z,12Z)/18:1(9Z)-O(12,13)); PC(18:3(6Z,9Z,12Z)/18:2(10E,12Z)+=O(9)); PC(18:3(6Z,9Z,12Z)/18:2(9Z,11E)+=O(13)); PC(18:3(6Z,9Z,12Z)/18:3(10,12,15)-OH(9)); PC(18:3(6Z,9Z,12Z)/18:3(9,11,15)-OH(13)); PC(18:3(6Z,9Z,12Z)/20:3(5Z,11Z,14Z)-O(8,9))